A KEGG organism pathway
Organism: Sorex araneus (European shrew) (Eukaryotes > Animals > Mammals > Eulipotyphla)
The steps and any description are KEGG's general ones. This genome's genes are matched to them by orthology.

[Reactions]
- epsilon-Caprolactone => 6-Hydroxyhexanoic acid. epsilon-Caprolactone + H2O <=> 6-Hydroxyhexanoic acid (R03751, EC 3.1.1.17). Catalysed by gluconolactonase: 101543184, RGN (101546818).
- 6-Hydroxyhexanoic acid => Adipate semialdehyde. 6-Hydroxyhexanoic acid + NADP+ <=> Adipate semialdehyde + NADPH + H+ (R05231, EC 1.1.1.2). Catalysed by alcohol dehydrogenase (NADP+): 101544324, AKR1A1 (101549063).
- 1-Hydroxymethylnaphthalene => 1-Naphthaldehyde. 1-Hydroxymethylnaphthalene + NAD+ <=> 1-Naphthaldehyde + NADH + H+ (R06917, EC 1.1.1.1). Catalysed by S-(hydroxymethyl)glutathione dehydrogenase / alcohol dehydrogenase: 101545606.
- (2-Naphthyl)methanol => 2-Naphthaldehyde. (2-Naphthyl)methanol + NAD+ <=> 2-Naphthaldehyde + NADH + H+ (R06927, EC 1.1.1.1). Catalysed by S-(hydroxymethyl)glutathione dehydrogenase / alcohol dehydrogenase: 101545606.

Name of this pathway: Degradation of aromatic compounds - Sorex araneus (European shrew)
KEGG pathway sara01220
Class: Pathway map
